Exchange and demand reactions in an organism or community that the file does not name
Subsystem of SRR9205843.asm1 (Gibbons-Lab/2021_microbiome_course_data), a genome-scale metabolic model of an organism or community that the file does not name. It holds 268 reactions.

Boundary reactions, cytosol, leaves the system: P-Cresol; 4-Hydroxy-benzyl alcohol; S-Adenosyl-4-methylthio-2-oxobutanoate; Lipoate (protein bound); Siroheme.

Boundary reactions, extracellular space, both ways: (S)-Propane-1,2-diol; 1,4-alpha-D-glucan; 1,5-Diaminopentane; 2,5-diketo-D-gluconate; 2-Aminoethylphosphonate; 2-Dehydro-D-gluconate; N 2 methyl 3 5 dinitrophenyl 4 methyl 3 5 dinitroaniline; 2 methyl butanoic acid; 2 methylpropanoic acid; 2-Phosphoglycolate; N N bis 3 5 dinitrotolyl amine; 3 AMP; 3 CMP; 3-Methylbutanoic acid; 3 methylbutanoic acid; 4-Aminobutanoate; 4-Amino-5-hydroxymethyl-2-methylpyrimidine; 4-Hydroxyphenylacetate; Trans 4 Hydroxy L proline; 4 Oxopentanoate; 5'-deoxyribose; 5-Methylthio-D-ribose; L-alanine-D-glutamate-meso-2,6-diaminoheptanedioate; L-alanine-D-glutamate; L-alanine-L-glutamate; Alpha L Arabinan; L-Cysteate; 3 hydroxyheptanoic acid; 3 Hydroxy 10 phenyldecanoic acid; 3 Hydroxy 7 phenylheptanoic acid; 3 Hydroxy 6 phenylhexanoic acid; 3 Hydroxy 9 phenylnonanoic acid; 3 Hydroxy 8 phenyloctanoic acid; 3 Hydroxy 5 phenylpentanoic acic; 4-aminobenzoate-glutamate; L Arabinitol; Acetoacetate; Acetaldehyde; R Acetoin; Acetamide; Adenine; Ala L asp L; Ala L glu L; Ala-L-Thr-L; D-Alanine; L-Alanine; Ala-Gln; Ala-His; Ala-Leu; L-alanylglycine; Alginate 5 units of D mannuronate completelly acetylated; N-Acetyl-D-glucosamine(anhydrous)N-Acetylmuramic acid; L-Arabinose; Alpha-L-Arabinan (3 subunits); L-Arginine; L-Asparagine; L-Aspartate; Biotin; Butyrate (n-C4:0); Benzoate; Calcium; L-Carnosine; Cellobiose; Cys Gly; Choline; Choline sulfate; Citrate; Chloride; Carboxymycobactin T (R=8 carbon, final carbon is carboxyl group); CO2; Carbon monoxide; Coenzyme A; Co2+; L-Carnitine; Copper; Hydrogen cyanide; L-Cysteine; 2,3-dihydroxybenzoate; DAMP; Decanoate (n-C10:0); DCMP; DGMP; DIMP C10H12N4O7P; Deoxyribose; DTMP; DUMP; 1-deoxy-D-xylulose; Enterochelin; Formaldehyde; Fe2+; Iron (Fe3+); Fe(III)dicitrate; 2-3-dihydroxybenzoylserine trimer-Fe-III; Ferrypyoverdine P putida KT2440 specific; Fe-enterobactin; Folate; D-Fructose; L-Fucose; Fumarate; Sn-Glycero-3-phosphocholine; Glycerophosphoglycerol; Glycerophosphoserine; Beta D-Galactose; D-Galactose; D-Galactarate; D-Galactonate; D Galactarate; Galactitol; D-Galacturonate; Glycolaldehyde; D-Glucose; D Gluconate; D-Gluconate; D-Glucuronate; L-Glutamine; L-Glutamate; Beta-1,3/1,4-glucan (Barley, n=4, Glc beta1->3,4 Glc); Beta-1,3/1,4-glucan (Barley, n=6, Glc beta1->3,4 Glc); Glutarate; Gly asn L; Gly asp L; Gly-Cys; Glycine; Gly-Gln; Gly glu L; Gly-Leu; Gly-Met; Gly-Phe; Gly pro L C7H12N2O3; Gly-Tyr; D-Glyceraldehyde; Glycine betaine; Glycerol 3-phosphate; Glycerol; Glycolate; Glycine-glycine-glutamine tripeptide; Oxidized glutathione; Reduced glutathione; Guanine; Hydrogen; Hydrogen peroxide; H2O; Hydrogen sulfide; H+; Hydroxylamine; Bicarbonate; L-Histidine; Heptanoate; Hexanoate (n-C6:0); Isobutanol.

Boundary reactions, extracellular space, both ways: L-Isoleucine; Indole; Myo-Inositol; Iron bound extracellular staphyloferrin A; Iron bound extracellular staphyloferrin B; Potassium; D-Lactate; L-Lactate; Lactose; L-Leucine; Lipoate; Laminaribiose; L-Lysine; Lysine-glutamine-glycine tripeptide; L-Lyxose; M-Xylene; D-Malate; L-Malate; Maltose; Maltohexaose; D-Mannose; Mannotetraose; Methanol; Met L ala L C8H16N2O3S; D-Methionine; L-Methionine; 1-O-methyl-Beta-D-glucuronate; L methionine R oxide; L Methionine S oxide; Magnesium; Manganese; Molybdate; Methanesulfonate; Nitrogen; Ammonium; Nitrite; Nitrate; Nitric oxide; O2; Octadecenoate (n-C18:1); Octanoate (n-C8:0); Ornithine; Oxalate; P-methyltoluene; Phenylacetaldehyde; Phenylethyl alcohol; Phenethylamine; L-Phenylalanine; 10 Phenyldecanoic acid; 7 Phenylheptanoic acid; 6 Phenylhexanoic acid; Protoheme; 9 Phenylnonanoic acid; 8 Phenyloctanoic acid; 5 phenylvaleric acid; Phosphate; Pimelate; Propanoyl phosphate; Diphosphate; L-Proline; L-Prolinylglycine; Pentanoate; Putrescine; Pyoverdine P putida specific; Raffinose; D-Ribose; Riboflavin C17H20N4O6; L-Rhamnose; Sulfur; Salicylate; Salmochelin-S4; Salmochelin-S4-Fe-III; D-Sorbitol; Selenate; D-Serine; L-Serine; Serine-glutamine-glycine tripeptide; Siroheme; Selenite; Sulfite; Sulfate; Spermidine; Staphyloferrin A; Staphyloferrin B; Succinate; Sucrose; D-tartrate; Taurine; Thiocyanate; Thiamin; L-Threonine; Thymine; 2 4 6 Trinitrotoluene; Toluene; Trehalose; L-Tryptophan; Thiosulfate; L-Tyrosine; UDP-N-acetyl-D-glucosamine; Undecaprenyl diphosphate; Undecaprenyl phosphate; Uracil; Urate; Urea; L-Valine; Xanthine; Xanthosine 5'-phosphate; Xylotriose; D-Xylose; Xylan (4 backbone units, 1 glcur side chain); Xylan (8 backbone units, 2 glcur side chain); Xylobiose; Zinc.